One subsystem of filtered-Reactions.tbl (DriesClose/Validation-PaRMMoSaHN), a genome-scale metabolic model of an organism or community that the file does not name: 8 reactions and 24 genes.

1. ATP phosphohydrolase (protein-secreting), EC 7.1.2.2, 3.6.3.14
   H2O + ATP => Phosphate + H+ + ADP  (cytosol)
   Genes: (KDHFCO_10065 and KDHFCO_10075) or KDHFCO_01420 or KDHFCO_01425 or KDHFCO_01725 or KDHFCO_01730 or KDHFCO_06260 or KDHFCO_06265 or KDHFCO_06510 or KDHFCO_08035 or KDHFCO_08250 or KDHFCO_08415 or KDHFCO_09605 or KDHFCO_09630 or KDHFCO_09810 or KDHFCO_09815 or KDHFCO_10050 or KDHFCO_10265

2. ATP phosphohydrolase (disaccharide-importing), EC 3.6.3.18, 7.5.2.2
   H2O [cytosol] + ATP [cytosol] + Amylotriose [extracellular space] => Phosphate [cytosol] + H+ [cytosol] + ADP [cytosol] + Amylotriose [cytosol]
   Genes: KDHFCO_02320

3. alpha-amylase, EC 3.2.1.1
   Starch <=> Dextrin  (cytosol)
   Genes: KDHFCO_03915 or KDHFCO_03925 or KDHFCO_03930

4. alpha or beta glcosidase (acting on maltotridecaose), EC 3.2.1.1
   Maltotridecaose-e0 + 6 H2O => D-Glucose + 6 Maltose  (extracellular space)
   Genes: KDHFCO_03915 or KDHFCO_03925 or KDHFCO_03930

5. Maltose-ABC transport, EC 3.6.3.18, 3.6.3.19, 3.A.1.1.-
   H2O [cytosol] + ATP [cytosol] + Maltose [extracellular space] => Phosphate [cytosol] + H+ [cytosol] + Maltose [cytosol] + ADP [cytosol]
   Genes: KDHFCO_02320 or KDHFCO_06960 or KDHFCO_07605

6. alpha or beta glcosidase (acting on maltooctaose), EC 3.2.1.1
   3 H2O + Maltooctaose-e0 => 4 Maltose  (extracellular space)
   Genes: KDHFCO_03915 or KDHFCO_03925 or KDHFCO_03930

7. alpha or beta glcosidase (acting on maltohexose), EC 3.2.1.1
   2 H2O + Maltohexaose-e0 => 3 Maltose  (extracellular space)
   Genes: KDHFCO_03915 or KDHFCO_03925 or KDHFCO_03930

8. alpha or beta glcosidase (acting on maltoundecaose), EC 3.2.1.1
   5 H2O + Maltoundecaose-e0 => D-Glucose + 5 Maltose  (extracellular space)
   Genes: KDHFCO_03915 or KDHFCO_03925 or KDHFCO_03930

Genes: KDHFCO_10065, KDHFCO_10075, KDHFCO_01420, KDHFCO_01425, KDHFCO_01725, KDHFCO_01730, KDHFCO_06260, KDHFCO_06265, KDHFCO_06510, KDHFCO_08035, KDHFCO_08250, KDHFCO_08415, KDHFCO_09605, KDHFCO_09630, KDHFCO_09810, KDHFCO_09815, KDHFCO_10050, KDHFCO_10265, KDHFCO_02320, KDHFCO_06960, KDHFCO_07605, KDHFCO_03915, KDHFCO_03925, KDHFCO_03930

Subsystem: EXC-STARCH-N27